AGORA2 Streptococcus pneumoniae GA62681: Terpenoid backbone biosynthesis
Organism: Streptococcus pneumoniae GA62681
9 reactions and 1 gene.

- Glyceraldehyde 3-phosphate + H+ + Pyruvate → CO2 + 1-deoxy-D-xylulose 5-phosphate in the cytosol. 1-deoxy-D-xylulose 5-phosphate synthase (EC 4.1.3.37), no gene assigned.
- 1-deoxy-D-xylulose 5-phosphate + H+ + NADPH → 2-C-methyl-D-erythritol 4-phosphate + NADP+ in the cytosol. 1-deoxy-D-xylulose reductoisomerase (EC 1.1.1.267), no gene assigned.
- 2-C-methyl-D-erythritol 4-phosphate + CTP + H+ → 4-(cytidine 5-diphospho)-2-C-methyl-D-erythritol + Diphosphate in the cytosol. 2-C-methyl-D-erythritol 4-phosphate cytidylyltransferase (EC 2.7.7.60), encoded by CN36_RS09040.
- 4-(cytidine 5-diphospho)-2-C-methyl-D-erythritol + ATP → 2-phospho-4-(cytidine 5-diphospho)-2-C-methyl-D-erythritol + ADP + H+ in the cytosol. 4-(cytidine 5-diphospho)-2-C-methyl-D-erythritol kinase (EC 2.7.1.148), no gene assigned.
- 2-phospho-4-(cytidine 5-diphospho)-2-C-methyl-D-erythritol → 2-C-methyl-D-erythritol 2,4-cyclodiphosphate + CMP in the cytosol. 2-C-methyl-D-erythritol 2,4-cyclodiphosphate synthase (EC 4.6.1.12), no gene assigned.
- 2-C-methyl-D-erythritol 2,4-cyclodiphosphate + NADH → 1-hydroxy-2-methyl-2-(E)-butenyl 4-diphosphate + H2O + NAD+ in the cytosol. 2C-methyl-D-erythritol 2,4 cyclodiphosphate dehydratase (EC 1.17.7.1), no gene assigned.
- 1-hydroxy-2-methyl-2-(E)-butenyl 4-diphosphate + H+ + NADH → Dimethylallyl diphosphate + H2O + NAD+ in the cytosol. 1-hydroxy-2-methyl-2-(E)-butenyl 4-diphosphate reductase (dmpp) (EC 1.17.1.2), no gene assigned.
- Farnesyl diphosphate + 4 Isopentenyl diphosphate → all-trans-Heptaprenyl diphosphate + 4 Diphosphate in the cytosol. prenyl transferase (EC 2.5.1.30), no gene assigned.
- all-trans-Heptaprenyl diphosphate + Isopentenyl diphosphate → all-trans-Octaprenyl diphosphate + Diphosphate in the cytosol. all-trans-Heptaprenyltransferase (EC 2.5.1.90), no gene assigned.